Tetrahydrobiopterin metabolism in Helicobacter pylori GAM120Ai
Subsystem of AGORA2 Helicobacter pylori GAM120Ai, a genome-scale metabolic model of Helicobacter pylori GAM120Ai, version 2.01. It holds 3 reactions and 2 genes.
Reactions are grouped by the subsystem they have in other AGORA2 strains.

- 6,7-dihydrobiopterin + H+ + NADH → NAD+ + 5,6,7,8-tetrahydrobiopterin in the cytoplasm. 6, 7-Dihydropteridine Reductase (EC 1.5.1.34), encoded by HMPREF1401_RS07295.
- GTP + H2O → 7,8-dihydroneopterin 3-triphosphate(4-) + Formate + H+ in the cytoplasm. GTP Cyclohydrolase I (EC 3.5.4.16), encoded by 1159029.3.868_1.peg.
- 6,7-dihydrobiopterin + H+ + NADPH → NADP+ + 5,6,7,8-tetrahydrobiopterin in the cytoplasm. NADPH:6, 7-Dihydropteridine Oxidoreductase Ec:1.5.1.34, encoded by HMPREF1401_RS07295.